Naphthalene degradation in Acinetobacter baumannii 6013113
Subsystem of AGORA2 Acinetobacter baumannii 6013113, a genome-scale metabolic model of Acinetobacter baumannii 6013113, version 2.01. It holds 4 reactions and 2 genes.

1. salicylate,NADH:oxygen oxidoreductase, EC 1.14.13.1
   4-Hydroxymethylsalicylate + 2 H+ + NADH + O2 → 4-Hydroxymethylcatechol + CO2 + H2O + NAD+  (cytosol)
   Genes: Acinetobacter_baumannii_6013113__.RAST.CDS.2113
   MetaNetX MNXR74932

2. salicylate,NADH:oxygen oxidoreductase, EC 1.14.13.1
   2 H+ + m-Cresotic acid + NADH + O2 → 4-Methylcatechol + CO2 + H2O + NAD+  (cytosol)
   Genes: Acinetobacter_baumannii_6013113__.RAST.CDS.2113
   MetaNetX MNXR60327

3. Acetyl-CoA:acetoacetyl-CoA transferase, alpha subunit (EC 2.8.3.8), EC 2.8.3.-
   Naphthyl-2-methyl-succinic acid + Succinyl-CoA ⇌ Naphthyl-2-methyl-succinyl-CoA + Succinate  (cytosol)
   Genes: Acinetobacter_baumannii_6013113__.RAST.CDS.8 and unknown gene
   MetaNetX MNXR74912

4. salicylate,NADH:oxygen oxidoreductase, EC 1.14.13.1
   3-Methylsalicylate + 2 H+ + NADH + O2 → 3-Methylcatechol + CO2 + H2O + NAD+  (cytosol)
   Genes: Acinetobacter_baumannii_6013113__.RAST.CDS.2113
   MetaNetX MNXR60320